SRR9206304.asm1 (Gibbons-Lab/2021_microbiome_course_data): Membrane bioenergetics
Organism: an organism or community that the file does not name
4 reactions and 4 genes.
The model file names no subsystems; reactions are grouped by the subsystem or pathway that their identifiers have in BiGG, VMH, KEGG or MetaCyc, so a group may be only a fragment of its pathway.

1. FMN reductase  NADPH dependent
   FMN C17H19N4O9P + H+ + NADPH → Flavin mononucleotide reduced C17H21N4O9P + NADP+  (cytosol)
   Genes: k141_42_6

2. Menaquinol oxidase  71 protons
   2 H+ [cytosol] + Menaquinol 7 [cytosol] + 0.5 O2 [cytosol] → H2O [cytosol] + 2 H+ [extracellular space] + Menaquinone 7 [cytosol]
   Genes: k141_113_26

3. NADH dehydrogenase  Menaquinone 7  no proton
   H+ + Menaquinone 7 + NADH → Menaquinol 7 + NAD+  (cytosol)
   Genes: k141_243_19

4. Nitrate reductase
   2 H+ [cytosol] + Menaquinol 7 [cytosol] + Nitrate [cytosol] → H2O [cytosol] + 2 H+ [extracellular space] + Menaquinone 7 [cytosol] + Nitrite [cytosol]
   Genes: k141_57_6

Genes: k141_113_26, k141_42_6, k141_243_19, k141_57_6